Pathway: Pyruvate metabolism - Listeria monocytogenes J1816 (serotype 4b)
KEGG pathway lmoj00620
Organism: Listeria monocytogenes J1816 (serotype 4b) (Prokaryotes > Bacteria > Bacilli > Listeria)
Projected from a reference pathway through KEGG orthologs, so not all of it need apply to this organism.
Class: Metabolism > Carbohydrate metabolism

Pyruvate oxidation, pyruvate => acetyl-CoA (module M00307, complete in this genome):
1) Pyruvate + Thiamin diphosphate => 2-(alpha-Hydroxyethyl)thiamine diphosphate. Pyruvate + Thiamin diphosphate <=> 2-(alpha-Hydroxyethyl)thiamine diphosphate + CO2 (R00014, EC 1.2.4.1). Catalysed by pyruvate dehydrogenase E1 component subunit alpha: LM220_18730; pyruvate dehydrogenase E1 component subunit beta: LM220_05977.
2) 2-(alpha-Hydroxyethyl)thiamine diphosphate + Enzyme N6-(lipoyl)lysine <=> [Dihydrolipoyllysine-residue acetyltransferase] S-acetyldihydrolipoyllysine + Thiamin diphosphate (R03270, EC 1.2.4.1). Catalysed by pyruvate dehydrogenase E1 component subunit alpha: LM220_18730; pyruvate dehydrogenase E1 component subunit beta: LM220_05977.
3) [Dihydrolipoyllysine-residue acetyltransferase] S-acetyldihydrolipoyllysine <=> Acetyl-CoA + Enzyme N6-(dihydrolipoyl)lysine. Acetyl-CoA + Enzyme N6-(dihydrolipoyl)lysine <=> CoA + [Dihydrolipoyllysine-residue acetyltransferase] S-acetyldihydrolipoyllysine (R02569, EC 2.3.1.12). Catalysed by pyruvate dehydrogenase E2 component (dihydrolipoyllysine-residue acetyltransferase): LM220_05982.
- Alternative to steps 1-3: Pyruvate => Acetyl-CoA. Pyruvate + CoA + NAD+ <=> Acetyl-CoA + CO2 + NADH + H+ (R00209, EC 1.2.1.104). Catalysed by pyruvate dehydrogenase E1 component subunit alpha: LM220_18730; pyruvate dehydrogenase E1 component subunit beta: LM220_05977; dihydrolipoyl dehydrogenase: LM220_05987, LM220_19430; pyruvate dehydrogenase E2 component (dihydrolipoyllysine-residue acetyltransferase): LM220_05982. Alternatively: 2 Reduced ferredoxin + Acetyl-CoA + CO2 + 2 H+ <=> 2 Oxidized ferredoxin + Pyruvate + CoA (R01196, EC 1.2.7.1). Catalysed by pyruvate-ferredoxin/flavodoxin oxidoreductase: LM220_13062. Alternatively: Pyruvate + CoA + Oxidized flavodoxin <=> Acetyl-CoA + CO2 + Reduced flavodoxin (R10866, EC 1.2.8.1). Catalysed by pyruvate-ferredoxin/flavodoxin oxidoreductase: LM220_13062.
4) Enzyme N6-(dihydrolipoyl)lysine <=> Enzyme N6-(lipoyl)lysine. Enzyme N6-(dihydrolipoyl)lysine + NAD+ <=> Enzyme N6-(lipoyl)lysine + NADH + H+ (R07618, EC 1.8.1.4). Catalysed by dihydrolipoyl dehydrogenase: LM220_05987, LM220_19430.

Phosphate acetyltransferase-acetate kinase pathway, acetyl-CoA => acetate (module M00579, complete in this genome):
1) Acetyl-CoA <=> Acetyl phosphate. Acetyl-CoA + Orthophosphate <=> CoA + Acetyl phosphate (R00230, EC 2.3.1.8). Catalysed by phosphate acetyltransferase: eutD (LM220_14511).
2) Acetyl phosphate <=> Acetate. ATP + Acetate <=> ADP + Acetyl phosphate (R00315, EC 2.7.2.1). Catalysed by acetate kinase: LM220_17097, LM220_19750.

Further reactions:
- Pyruvate <=> Phosphoenolpyruvate. ATP + Pyruvate + Orthophosphate <=> AMP + Phosphoenolpyruvate + Diphosphate (R00206, EC 2.7.9.1). Catalysed by pyruvate, orthophosphate dikinase: LM220_20145.
- Phosphoenolpyruvate => Pyruvate. ATP + Pyruvate <=> ADP + Phosphoenolpyruvate (R00200, EC 2.7.1.40). Catalysed by pyruvate kinase: LM220_19725.
- Pyruvate => Acetyl phosphate. Pyruvate + Orthophosphate + Oxygen <=> Acetyl phosphate + Hydrogen peroxide + CO2 (R00207, EC 1.2.3.3). Catalysed by pyruvate oxidase: LM220_18370.
- Acetyl phosphate => Acetate. Acetyl phosphate + H2O <=> Acetate + Orthophosphate (R00317, EC 3.6.1.7). Catalysed by acylphosphatase: LM220_07652.
- Acetyl-CoA + Formate <=> Pyruvate. Acetyl-CoA + Formate <=> CoA + Pyruvate (R00212, EC 2.3.1.54). Catalysed by formate C-acetyltransferase: LM220_07847, LM220_12802.
- Acetate <=> Acetyl adenylate. ATP + Acetate <=> Diphosphate + Acetyl adenylate (R00316, EC 6.2.1.1). Catalysed by acetyl-CoA synthetase: LM220_08665.
- Acetyl adenylate <=> Acetyl-CoA. Acetyl adenylate + CoA <=> AMP + Acetyl-CoA (R00236, EC 6.2.1.1). Catalysed by acetyl-CoA synthetase: LM220_08665.
- Acetyl-CoA => Acetoacetyl-CoA. 2 Acetyl-CoA <=> CoA + Acetoacetyl-CoA (R00238, EC 2.3.1.9). Catalysed by acetyl-CoA C-acetyltransferase: LM220_07892.
- (S)-Malate <=> Pyruvate. (S)-Malate + NAD+ <=> Pyruvate + CO2 + NADH + H+ (R00214, EC 1.1.1.38). Catalysed by malate dehydrogenase (oxaloacetate-decarboxylating): LM220_20215.
- Pyruvate => Oxaloacetate. ATP + Pyruvate + HCO3- <=> ADP + Orthophosphate + Oxaloacetate (R00344, EC 6.4.1.1). Catalysed by pyruvate carboxylase: LM220_06067.
- Acetyl-CoA => Malonyl-CoA. ATP + Acetyl-CoA + HCO3- <=> ADP + Orthophosphate + Malonyl-CoA (R00742, EC 6.4.1.2). Catalysed by acetyl-CoA carboxylase, biotin carboxylase subunit: LM220_13700; acetyl-CoA carboxylase carboxyl transferase subunit alpha: LM220_12167; acetyl-CoA carboxylase carboxyl transferase subunit beta: LM220_19730; acetyl-CoA carboxylase biotin carboxyl carrier protein: LM220_13695.
- Acetyl-CoA <=> Acetate. Acetyl-CoA + Propanoate <=> Acetate + Propanoyl-CoA (R00928, EC 2.8.3.1). Catalysed by propionate CoA-transferase: LM220_10360.
- Acetyl-CoA => alpha-Isopropylmalate. alpha-Isopropylmalate + CoA <=> Acetyl-CoA + 3-Methyl-2-oxobutanoic acid + H2O (R01213, EC 2.3.3.13). Catalysed by 2-isopropylmalate synthase: LM220_15153.
- Phosphoenolpyruvate => Pyruvate. Nucleoside triphosphate + Pyruvate <=> NDP + Phosphoenolpyruvate (R02320, EC 2.7.1.40). Catalysed by pyruvate kinase: LM220_19725.
- (S)-Malate <=> Fumarate. (S)-Malate <=> Fumarate + H2O (R01082, EC 4.2.1.2). Catalysed by fumarate hydratase, class II: LM220_12537.
- (S)-Lactate <=> Pyruvate. (S)-Lactate + NAD+ <=> Pyruvate + NADH + H+ (R00703, EC 1.1.1.27). Catalysed by L-lactate dehydrogenase: LM220_06632, LM220_15850.
- Acetaldehyde <=> Acetyl-CoA. Acetaldehyde + CoA + NAD+ <=> Acetyl-CoA + NADH + H+ (R00228, EC 1.2.1.10). Catalysed by acetaldehyde dehydrogenase / alcohol dehydrogenase: LM220_19835.
- Ethanol <=> Acetaldehyde. Ethanol + NAD+ <=> Acetaldehyde + NADH + H+ (R00754, EC 1.1.1.1). Catalysed by acetaldehyde dehydrogenase / alcohol dehydrogenase: LM220_19835.
- (R)-S-Lactoylglutathione => (R)-Lactate. (R)-S-Lactoylglutathione + H2O <=> Glutathione + (R)-Lactate (R01736, EC 3.1.2.6). Catalysed by hydroxyacylglutathione hydrolase: LM220_10335.
- Methylglyoxal <=> (S)-Lactaldehyde. (S)-Lactaldehyde + NADP+ <=> Methylglyoxal + NADPH + H+ (R02260, EC 1.1.1.283). Catalysed by methylglyoxal/glyoxal reductase: LM220_13037.
- (R)-S-Lactoylglutathione <=> Methylglyoxal. (R)-S-Lactoylglutathione <=> Glutathione + Methylglyoxal (R02530, EC 4.4.1.5). Catalysed by lactoylglutathione lyase: LM220_05407, LM220_09380, LM220_10340, LM220_22405.

Other genes on the map:
- LM220_03692: fumarylacetoacetate hydrolase [K29029; EC 5.3.2.2]

Modules complete in this genome:
- Phosphate acetyltransferase-acetate kinase pathway, acetyl-CoA => acetate (M00579)
- Pyruvate oxidation, pyruvate => acetyl-CoA (M00307)
